Biosynthesis of unsaturated fatty acids in Pseudomonas aeruginosa
Subsystem of Pseudomonas_aeruginosa_X9820_SEED_model (liaochen1988/Source_code_for_Pseudomonas_Metabolomics_Paper), a genome-scale metabolic model of Pseudomonas aeruginosa. It holds 10 reactions and 1 gene.
The model file names no subsystems; reactions are grouped by the subsystem or pathway that their identifiers have in BiGG, VMH, KEGG or MetaCyc, so a group may be only a fragment of its pathway.

1. rxn11726 (rxn11726_c0), EC 3.1.2.-
   H2O + (7Z,10Z,13Z,16Z)-Docosatetraenoyl-CoA <-> CoA + 2 H+ + Adrenic acid  (cytosol_0)
   Genes: fig|287.6627.peg.1359

2. rxn11723 (rxn11723_c0), EC 3.1.2.-
   H2O + Nervonoyl-CoA <-> CoA + 2 H+ + Nervonic acid  (cytosol_0)
   Genes: fig|287.6627.peg.1359

3. rxn11724 (rxn11724_c0), EC 3.1.2.-
   H2O + (7Z,10Z,13Z,16Z,19Z)-Docosapentaenoyl-CoA <-> CoA + 2 H+ + Docosapentaenoic acid  (cytosol_0)
   Genes: fig|287.6627.peg.1359

4. rxn11721 (rxn11721_c0), EC 3.1.2.-
   H2O + Icosenoyl-CoA <-> CoA + 2 H+ + Icosenoic acid  (cytosol_0)
   Genes: fig|287.6627.peg.1359

5. rxn11719 (rxn11719_c0), EC 3.1.2.-
   H2O + Behenoyl-CoA <-> CoA + H+ + Docosanoate  (cytosol_0)
   Genes: fig|287.6627.peg.1359

6. rxn11722 (rxn11722_c0), EC 3.1.2.-
   H2O + Docosenoyl-CoA <-> CoA + 2 H+ + Erucic acid  (cytosol_0)
   Genes: fig|287.6627.peg.1359

7. rxn11801 (rxn11801_c0), EC 3.1.2.-
   H2O + (13Z,16Z)-Docosadi-13,16-enoyl-CoA <-> CoA + 2 H+ + 13,16-Docosadienoic acid  (cytosol_0)
   Genes: fig|287.6627.peg.1359

8. rxn11727 (rxn11727_c0), EC 3.1.2.-
   H2O + (11Z,14Z,17Z)-Icosatrienoyl-CoA <-> CoA + 2 H+ + ETA  (cytosol_0)
   Genes: fig|287.6627.peg.1359

9. rxn11720 (rxn11720_c0), EC 3.1.2.-
   H2O + Lignoceroyl-CoA <-> CoA + 2 H+ + tetracosanoate  (cytosol_0)
   Genes: fig|287.6627.peg.1359

10. rxn11725 (rxn11725_c0), EC 3.1.2.-
   H2O + (11Z,14Z)-Icosadienoyl-CoA <-> CoA + 2 H+ + Icosadienoic acid  (cytosol_0)
   Genes: fig|287.6627.peg.1359